Phenylalanine metabolism in Gardnerella vaginalis
Subsystem of 2702.484 (emmamglass/bacterialvaginosis_interactions), a genome-scale metabolic model of Gardnerella vaginalis. It holds 6 reactions and 9 genes.
The model file names no subsystems; reactions are grouped by the subsystem or pathway that their identifiers have in BiGG, VMH, KEGG or MetaCyc, so a group may be only a fragment of its pathway.
Identifiers like lagg:B0E33_10030 are KEGG genes, often of other species, which seem to stand in for this genome's matching genes.

reaction | equation | compartment | EC | gene rule | PMID
2-phenylacetamide amidohydrolase | 2-Phenylacetamide + H2O + H+ ⇌ PACT + NH3 | cytosol | 3.5.1.4 | lagg:B0E33_10030 | -
Phenylacetate-Coa Ligase | ATP + CoA + PACT → Phenylacetyl-CoA + PPi + AMP + 2 H+ | cytosol | 6.2.1.30 | dov:DSCO28_35770 or dwd:DSCW_47150 or dba:Dbac_1405 | -
Phenylalanine Transaminase | L-Glutamate + Phenylpyruvate ⇌ 2-Oxoglutarate + L-Phenylalanine | cytosol | 2.6.1.1, 2.6.1.5, 2.6.1.57 | gva:HMPREF0424_1220 or gva:HMPREF0424_0235 | -
Acetaldehyde Dehydrogenase (Acetylating) | Acetaldehyde + NAD + CoA ⇌ NADH + Acetyl-CoA + H+ | cytosol | 1.2.1.10 | gva:HMPREF0424_0254 | -
N-Benzoylglycine amidohydrolase | Hippurate + H2O ⇌ Glycine + Benzoate | cytosol | 3.5.1.32 | paf:PAM18_2040 | -
Phenylpyruvate keto-enol-isomerase | Phenylpyruvate ⇌ enol-Phenylpyruvate | cytosol | 5.3.2.1 | pmf:P9303_17651 | -